bin9_IDBA_re-assembly_contigs.fa_assembly.RAST.mdl (vicru93/Community-scale-metabolic-modelling-in-AD): Vitamin B6 metabolism
Organism: an organism or community that the file does not name
5 reactions and 4 genes.
The model file names no subsystems; reactions are grouped by the subsystem or pathway that their identifiers have in BiGG, VMH, KEGG or MetaCyc, so a group may be only a fragment of its pathway.

1. ATP:pyridoxal 5'-phosphotransferase (rxn00124_c0), EC 2.7.1.35
   ATP + Pyridoxal -> ADP + Pyridoxal phosphate + H+  (cytosol)
   Genes: bin9_IDBA_re-assembly_contigs.fa_assembly.RAST.CDS.209 and bin9_IDBA_re-assembly_contigs.fa_assembly.RAST.CDS.209_mRNA

2. ATP:pyridoxal 5'-phosphotransferase (rxn01807_c0), EC 2.7.1.35
   ATP + PM -> ADP + H+ + Pyridoxamine phosphate  (cytosol)
   Genes: bin9_IDBA_re-assembly_contigs.fa_assembly.RAST.CDS.209 and bin9_IDBA_re-assembly_contigs.fa_assembly.RAST.CDS.209_mRNA

3. Pyridoxamine-5'-phosphate:oxygen oxidoreductase (deaminating) (rxn00208_c0), EC 1.4.3.5
   H2O + O2 + Pyridoxamine phosphate -> NH3 + Pyridoxal phosphate + H2O2  (cytosol)
   Genes: bin9_IDBA_re-assembly_contigs.fa_assembly.RAST.CDS.1549 and bin9_IDBA_re-assembly_contigs.fa_assembly.RAST.CDS.1549_mRNA

4. Pyridoxine 5-phosphate:oxygen oxidoreductase (deaminating) (rxn00209_c0), EC 1.4.3.5
   O2 + Pyridoxine phosphate -> Pyridoxal phosphate + H2O2  (cytosol)
   Genes: bin9_IDBA_re-assembly_contigs.fa_assembly.RAST.CDS.1549 and bin9_IDBA_re-assembly_contigs.fa_assembly.RAST.CDS.1549_mRNA

5. Pyridoxal 5-phosphate synthase (rxn05144_c0)
   L-Glutamine + Glyceraldehyde3-phosphate + D-Ribulose5-phosphate -> 3 H2O + Phosphate + Pyridoxal phosphate + L-Glutamate + H+  (cytosol)